One subsystem of SRR9275130.asm1 (Gibbons-Lab/2021_microbiome_course_data), a genome-scale metabolic model of an organism or community that the file does not name: 5 reactions and 8 genes.
The model file names no subsystems; reactions are grouped by the subsystem or pathway that their identifiers have in BiGG, VMH, KEGG or MetaCyc, so a group may be only a fragment of its pathway.

1. Aminoacetone:oxygen oxidoreductase(deaminating)(flavin-containing), EC 1.4.3.21, 1.4.3.4, 1.4.3.6
   Aminoacetone + H2O + O2 -> Hydrogen peroxide + Methylglyoxal + Ammonium  (cytosol)

2. Aldose reductase (methylglyoxal), EC 1.1.1.-
   H+ + Methylglyoxal + NADPH -> Acetol cytosol + NADP+  (cytosol)
   Genes: k141_117_50 or k141_183_26 or k141_29_12 or k141_80_55 or k141_87_6

3. Hydroxyacylglutathione hydrolase, EC 3.1.2.6
   H2O + (R)-S-Lactoylglutathione -> Reduced glutathione + H+ + D-Lactate  (cytosol)
   Genes: k141_217_8

4. Lacaldehyde reductase (R-propane-1,2-diol forming), EC 1.1.1.77
   H+ + D-Lactaldehyde + NADH <-> (R)-Propane-1,2-diol + NAD+  (cytosol)
   Genes: k141_29_2

5. Methylglyoxal synthase, EC 4.2.3.3
   Dihydroxyacetone phosphate -> Methylglyoxal + Phosphate  (cytosol)
   Genes: k141_177_12 (can also be spontaneous)

Genes: k141_117_50, k141_183_26, k141_29_12, k141_80_55, k141_87_6, k141_217_8, k141_29_2, k141_177_12

Subsystem: Methylglyoxal Metabolism